One subsystem of Nitrobacter_winogradskyi_Nb-255_SEED_model (chaplenf/microBiome-v2.1), a genome-scale metabolic model of Nitrobacter winogradskyi: 6 reactions and 10 genes.
The model file names no subsystems; reactions are grouped by the subsystem or pathway that their identifiers have in BiGG, VMH, KEGG or MetaCyc, so a group may be only a fragment of its pathway.

1. D-Fructose-6-phosphate D-erythrose-4-phosphate-lyase, EC 4.1.2.9
   Phosphate + H+ + D-fructose-6-phosphate ⇌ H2O + Acetylphosphate + D-Erythrose4-phosphate  (cytosol)
   Genes: peg.1225

2. Sedoheptulose 1,7-bisphosphate D-glyceraldehyde-3-phosphate-lyase, EC 4.1.2.13
   Sedoheptulose 1,7-bisphosphate ⇌ Glycerone-phosphate + D-Erythrose4-phosphate  (cytosol)
   Genes: (peg.2295) or (peg.2817)

3. D-Fructose 6-phosphate:D-glyceraldehyde-3-phosphate glycolaldehyde, EC 2.2.1.1
   D-fructose-6-phosphate + Glyceraldehyde3-phosphate ⇌ D-Xylulose5-phosphate + D-Erythrose4-phosphate  (cytosol)
   Genes: peg.2814

4. ATP:D-ribulose-5-phosphate 1-phosphotransferase, EC 2.7.1.19
   ATP + D-Ribulose5-phosphate ⇌ ADP + D-Ribulose 1,5-bisphosphate  (cytosol)
   Genes: peg.2296

5. D-Ribulose 1,5-bisphosphate carboxy-lyase (dimerizing), EC 4.1.1.39
   20 H2O + 19 CO2 + 20 D-Ribulose 1,5-bisphosphate + O2 → 40 H+ + 39 3-Phosphoglycerate + 2-Phosphoglycolate  (cytosol)
   Genes: (peg.1323 and peg.1324) or (peg.2731 and peg.2732)

6. Sedoheptulose 1,7-bisphosphate 1-phosphohydrolase, EC 3.1.3.11, 3.1.3.37
   H2O + Sedoheptulose 1,7-bisphosphate → Phosphate + H+ + Sedoheptulose7-phosphate  (cytosol)
   Genes: peg.1206

Genes: peg.1225, peg.2295, peg.2817, peg.1323, peg.1324, peg.2731, peg.2732, peg.2296, peg.2814, peg.1206

Subsystem: Carbon fixation in photosynthetic organisms